# Glycerolipid metabolism - Anaplasma marginale Gypsy Plains
KEGG pathway amp00561
Organism: Anaplasma marginale Gypsy Plains (Prokaryotes > Bacteria > Alphaproteobacteria > Anaplasma)
Projected from a reference pathway through KEGG orthologs, so not all of it need apply to this organism.
Class: Metabolism > Lipid metabolism

[Reactions]
- 1-Acyl-sn-glycerol 3-phosphate => Phosphatidate. Phosphatidate + CoA <=> 1-Acyl-sn-glycerol 3-phosphate + Acyl-CoA (R02241, EC 2.3.1.51). Catalysed by 1-acyl-sn-glycerol-3-phosphate acyltransferase: U128_04825.
- Acyl phosphate + sn-Glycerol 3-phosphate => 1-Acyl-sn-glycerol 3-phosphate. Acyl phosphate + sn-Glycerol 3-phosphate <=> 1-Acyl-sn-glycerol 3-phosphate + Orthophosphate (R12241, EC 2.3.1.275). Catalysed by acyl phosphate:glycerol-3-phosphate acyltransferase: U128_05075.
- Acyl-[acyl-carrier protein] => Acyl phosphate. Acyl-[acyl-carrier protein] + Orthophosphate <=> Acyl phosphate + Acyl-carrier protein (R12240, EC 2.3.1.274). Catalysed by phosphate acyltransferase: U128_03380.
